Reactions with no subsystem in an organism or community that the file does not name (part 305 of 494)
Subsystem of ME_matrix_GlcAer_WT (opencobra/cobratoolbox), a genome-scale metabolic model of an organism or community that the file does not name. It holds 61636 reactions.

- b2047_mRNA_1 + fmet_tRNA_met + H2O + rib_30_ini + rib_50 -> IF1_inact + IF2-GDP + IF3_inact + H+ + Phosphate + rib_ini_b2047_1. tl_ini_b2047_1_rib, no gene assigned.
- b2047_mRNA_1 + 27 fmet_tRNA_met + 27 H2O + 27 rib_30_ini + 27 rib_50 -> 27 IF1_inact + 27 IF2-GDP + 27 IF3_inact + 27 H+ + 27 Phosphate + rib_ini_b2047_27. tl_ini_b2047_27_rib, no gene assigned.
- b2048_mRNA -> b2048_mRNA_1. b2048_mRNA_CONV, no gene assigned.
- b2048_mRNA_1 + 13 fmet_tRNA_met + 13 H2O + 13 rib_30_ini + 13 rib_50 -> 13 IF1_inact + 13 IF2-GDP + 13 IF3_inact + 13 H+ + 13 Phosphate + rib_ini_b2048_13. tl_ini_b2048_13_rib, no gene assigned.
- b2048_mRNA_1 + fmet_tRNA_met + H2O + rib_30_ini + rib_50 -> IF1_inact + IF2-GDP + IF3_inact + H+ + Phosphate + rib_ini_b2048_1. tl_ini_b2048_1_rib, no gene assigned.
- b2048_mRNA_1 + 26 fmet_tRNA_met + 26 H2O + 26 rib_30_ini + 26 rib_50 -> 26 IF1_inact + 26 IF2-GDP + 26 IF3_inact + 26 H+ + 26 Phosphate + rib_ini_b2048_26. tl_ini_b2048_26_rib, no gene assigned.
- b2049_mRNA -> b2049_mRNA_1. b2049_mRNA_CONV, no gene assigned.
- b2049_mRNA_1 + 14 fmet_tRNA_met + 14 H2O + 14 rib_30_ini + 14 rib_50 -> 14 IF1_inact + 14 IF2-GDP + 14 IF3_inact + 14 H+ + 14 Phosphate + rib_ini_b2049_14. tl_ini_b2049_14_rib, no gene assigned.
- b2049_mRNA_1 + fmet_tRNA_met + H2O + rib_30_ini + rib_50 -> IF1_inact + IF2-GDP + IF3_inact + H+ + Phosphate + rib_ini_b2049_1. tl_ini_b2049_1_rib, no gene assigned.
- b2049_mRNA_1 + 28 fmet_tRNA_met + 28 H2O + 28 rib_30_ini + 28 rib_50 -> 28 IF1_inact + 28 IF2-GDP + 28 IF3_inact + 28 H+ + 28 Phosphate + rib_ini_b2049_28. tl_ini_b2049_28_rib, no gene assigned.
- b2050_mRNA -> b2050_mRNA_1. b2050_mRNA_CONV, no gene assigned.
- b2050_mRNA_1 + 11 fmet_tRNA_met + 11 H2O + 11 rib_30_ini + 11 rib_50 -> 11 IF1_inact + 11 IF2-GDP + 11 IF3_inact + 11 H+ + 11 Phosphate + rib_ini_b2050_11. tl_ini_b2050_11_rib, no gene assigned.
- b2050_mRNA_1 + fmet_tRNA_met + H2O + rib_30_ini + rib_50 -> IF1_inact + IF2-GDP + IF3_inact + H+ + Phosphate + rib_ini_b2050_1. tl_ini_b2050_1_rib, no gene assigned.
- b2050_mRNA_1 + 23 fmet_tRNA_met + 23 H2O + 23 rib_30_ini + 23 rib_50 -> 23 IF1_inact + 23 IF2-GDP + 23 IF3_inact + 23 H+ + 23 Phosphate + rib_ini_b2050_23. tl_ini_b2050_23_rib, no gene assigned.
- b2051_mRNA -> b2051_mRNA_1. b2051_mRNA_CONV, no gene assigned.
- b2051_mRNA_1 + fmet_tRNA_met + H2O + rib_30_ini + rib_50 -> IF1_inact + IF2-GDP + IF3_inact + H+ + Phosphate + rib_ini_b2051_1. tl_ini_b2051_1_rib, no gene assigned.
- b2051_mRNA_1 + 4 fmet_tRNA_met + 4 H2O + 4 rib_30_ini + 4 rib_50 -> 4 IF1_inact + 4 IF2-GDP + 4 IF3_inact + 4 H+ + 4 Phosphate + rib_ini_b2051_4. tl_ini_b2051_4_rib, no gene assigned.
- b2051_mRNA_1 + 9 fmet_tRNA_met + 9 H2O + 9 rib_30_ini + 9 rib_50 -> 9 IF1_inact + 9 IF2-GDP + 9 IF3_inact + 9 H+ + 9 Phosphate + rib_ini_b2051_9. tl_ini_b2051_9_rib, no gene assigned.
- b2052_mRNA -> b2052_mRNA_1. b2052_mRNA_CONV, no gene assigned.
- b2052_mRNA_1 + 18 fmet_tRNA_met + 18 H2O + 18 rib_30_ini + 18 rib_50 -> 18 IF1_inact + 18 IF2-GDP + 18 IF3_inact + 18 H+ + 18 Phosphate + rib_ini_b2052_18. tl_ini_b2052_18_rib, no gene assigned.
- b2052_mRNA_1 + fmet_tRNA_met + H2O + rib_30_ini + rib_50 -> IF1_inact + IF2-GDP + IF3_inact + H+ + Phosphate + rib_ini_b2052_1. tl_ini_b2052_1_rib, no gene assigned.
- b2052_mRNA_1 + 9 fmet_tRNA_met + 9 H2O + 9 rib_30_ini + 9 rib_50 -> 9 IF1_inact + 9 IF2-GDP + 9 IF3_inact + 9 H+ + 9 Phosphate + rib_ini_b2052_9. tl_ini_b2052_9_rib, no gene assigned.
- b2053_mRNA -> b2053_mRNA_1. b2053_mRNA_CONV, no gene assigned.
- b2053_mRNA_1 + 10 fmet_tRNA_met + 10 H2O + 10 rib_30_ini + 10 rib_50 -> 10 IF1_inact + 10 IF2-GDP + 10 IF3_inact + 10 H+ + 10 Phosphate + rib_ini_b2053_10. tl_ini_b2053_10_rib, no gene assigned.
- b2053_mRNA_1 + fmet_tRNA_met + H2O + rib_30_ini + rib_50 -> IF1_inact + IF2-GDP + IF3_inact + H+ + Phosphate + rib_ini_b2053_1. tl_ini_b2053_1_rib, no gene assigned.
- b2053_mRNA_1 + 21 fmet_tRNA_met + 21 H2O + 21 rib_30_ini + 21 rib_50 -> 21 IF1_inact + 21 IF2-GDP + 21 IF3_inact + 21 H+ + 21 Phosphate + rib_ini_b2053_21. tl_ini_b2053_21_rib, no gene assigned.
- b2054_mRNA -> b2054_mRNA_1. b2054_mRNA_CONV, no gene assigned.
- b2054_mRNA_1 + 10 fmet_tRNA_met + 10 H2O + 10 rib_30_ini + 10 rib_50 -> 10 IF1_inact + 10 IF2-GDP + 10 IF3_inact + 10 H+ + 10 Phosphate + rib_ini_b2054_10. tl_ini_b2054_10_rib, no gene assigned.
- b2054_mRNA_1 + fmet_tRNA_met + H2O + rib_30_ini + rib_50 -> IF1_inact + IF2-GDP + IF3_inact + H+ + Phosphate + rib_ini_b2054_1. tl_ini_b2054_1_rib, no gene assigned.
- b2054_mRNA_1 + 5 fmet_tRNA_met + 5 H2O + 5 rib_30_ini + 5 rib_50 -> 5 IF1_inact + 5 IF2-GDP + 5 IF3_inact + 5 H+ + 5 Phosphate + rib_ini_b2054_5. tl_ini_b2054_5_rib, no gene assigned.
- b2055_mRNA -> b2055_mRNA_1. b2055_mRNA_CONV, no gene assigned.
- b2055_mRNA_1 + 14 fmet_tRNA_met + 14 H2O + 14 rib_30_ini + 14 rib_50 -> 14 IF1_inact + 14 IF2-GDP + 14 IF3_inact + 14 H+ + 14 Phosphate + rib_ini_b2055_14. tl_ini_b2055_14_rib, no gene assigned.
- b2055_mRNA_1 + fmet_tRNA_met + H2O + rib_30_ini + rib_50 -> IF1_inact + IF2-GDP + IF3_inact + H+ + Phosphate + rib_ini_b2055_1. tl_ini_b2055_1_rib, no gene assigned.
- b2055_mRNA_1 + 7 fmet_tRNA_met + 7 H2O + 7 rib_30_ini + 7 rib_50 -> 7 IF1_inact + 7 IF2-GDP + 7 IF3_inact + 7 H+ + 7 Phosphate + rib_ini_b2055_7. tl_ini_b2055_7_rib, no gene assigned.
- b2056_mRNA -> b2056_mRNA_1. b2056_mRNA_CONV, no gene assigned.
- b2056_mRNA_1 + 11 fmet_tRNA_met + 11 H2O + 11 rib_30_ini + 11 rib_50 -> 11 IF1_inact + 11 IF2-GDP + 11 IF3_inact + 11 H+ + 11 Phosphate + rib_ini_b2056_11. tl_ini_b2056_11_rib, no gene assigned.
- b2056_mRNA_1 + fmet_tRNA_met + H2O + rib_30_ini + rib_50 -> IF1_inact + IF2-GDP + IF3_inact + H+ + Phosphate + rib_ini_b2056_1. tl_ini_b2056_1_rib, no gene assigned.
- b2056_mRNA_1 + 23 fmet_tRNA_met + 23 H2O + 23 rib_30_ini + 23 rib_50 -> 23 IF1_inact + 23 IF2-GDP + 23 IF3_inact + 23 H+ + 23 Phosphate + rib_ini_b2056_23. tl_ini_b2056_23_rib, no gene assigned.
- 255 ATP C10H12N5O13P3 + 253 CTP C9H12N3O14P3 + 279 GTP C10H12N5O14P3 + 3 H2O + transcr_elo_TU0-13508_cplx + 253 UTP C9H11N2O15P3 -> GreA_mono_inact + GreB_mono_inact + Mfd_mono_inact + NusA_mono_inact + NusG_mono_inact + Rho_hexa_inact + RpoZ_mono_inact + TU0-13508_DNA_neu + 3 ADP C10H12N5O10P2 + b2097_v1_mRNA + 3 H+ + hRNAP_inact + 3 Phosphate + 1037 Diphosphate. tscr_elo_term_TU0-13508_rho_dep, no gene assigned.
- TU0-13508_DNA_neu -> TU0-13508_DNA_act. TU0-13508_DNA_act_bind, no gene assigned.
- RNAP_70 + TU0-13508_DNA_act + 5 ATP C10H12N5O13P3 + 3 CTP C9H12N3O14P3 + 4 GTP C10H12N5O14P3 + 4 UTP C9H11N2O15P3 -> RpoD_mono_inact + 15 Diphosphate + transcr_ini_TU0-13508_cplx. tscr_ini_TU0-13508, no gene assigned.
- GreA_mono + GreB_mono + Mfd_mono + NusA_mono + NusG_mono + Rho_hexa + RpoZ_mono + transcr_ini_TU0-13508_cplx <-> transcr_elo_TU0-13508_cplx. tscr_elo_TU0-13508_ini_rho_dep, no gene assigned.
- b2097_v1_mRNA -> b2097_mRNA_1. b2097_v1_mRNA_CONV, no gene assigned.
- b2097_mRNA_1 + 10 fmet_tRNA_met + 10 H2O + 10 rib_30_ini + 10 rib_50 -> 10 IF1_inact + 10 IF2-GDP + 10 IF3_inact + 10 H+ + 10 Phosphate + rib_ini_b2097_10. tl_ini_b2097_10_rib, no gene assigned.
- b2097_mRNA_1 + fmet_tRNA_met + H2O + rib_30_ini + rib_50 -> IF1_inact + IF2-GDP + IF3_inact + H+ + Phosphate + rib_ini_b2097_1. tl_ini_b2097_1_rib, no gene assigned.
- b2097_mRNA_1 + 20 fmet_tRNA_met + 20 H2O + 20 rib_30_ini + 20 rib_50 -> 20 IF1_inact + 20 IF2-GDP + 20 IF3_inact + 20 H+ + 20 Phosphate + rib_ini_b2097_20. tl_ini_b2097_20_rib, no gene assigned.
- 350 ATP C10H12N5O13P3 + 415 CTP C9H12N3O14P3 + 446 GTP C10H12N5O14P3 + 3 H2O + transcr_elo_TU0-13512_cplx + 362 UTP C9H11N2O15P3 -> GreA_mono_inact + GreB_mono_inact + Mfd_mono_inact + NusA_mono_inact + NusG_mono_inact + Rho_hexa_inact + RpoZ_mono_inact + TU0-13512_DNA_neu + TU0-13512_mRNA + 3 ADP C10H12N5O10P2 + 3 H+ + hRNAP_inact + 3 Phosphate + 1570 Diphosphate. tscr_elo_term_TU0-13512_rho_dep, no gene assigned.
- TU0-13512_DNA_neu -> TU0-13512_DNA_act. TU0-13512_DNA_act_bind, no gene assigned.
- RNAP_70 + TU0-13512_DNA_act + 4 ATP C10H12N5O13P3 + 5 CTP C9H12N3O14P3 + 4 GTP C10H12N5O14P3 + 3 UTP C9H11N2O15P3 -> RpoD_mono_inact + 15 Diphosphate + transcr_ini_TU0-13512_cplx. tscr_ini_TU0-13512, no gene assigned.
- GreA_mono + GreB_mono + Mfd_mono + NusA_mono + NusG_mono + Rho_hexa + RpoZ_mono + transcr_ini_TU0-13512_cplx <-> transcr_elo_TU0-13512_cplx. tscr_elo_TU0-13512_ini_rho_dep, no gene assigned.
- RNase_III_dim + TU0-13512_mRNA <-> TU0-13512_mRNA_cleav_cplx. TU0-13512_cleavage_cplx, no gene assigned.
- TU0-13512_mRNA_cleav_cplx + H2O -> RNase_III_dim_inact + b2103_mRNA + b2104_mRNA + H+. TU0-13512_cleavage, no gene assigned.
- b2103_mRNA -> b2103_mRNA_1. b2103_mRNA_CONV, no gene assigned.
- b2103_mRNA_1 + 15 fmet_tRNA_met + 15 H2O + 15 rib_30_ini + 15 rib_50 -> 15 IF1_inact + 15 IF2-GDP + 15 IF3_inact + 15 H+ + 15 Phosphate + rib_ini_b2103_15. tl_ini_b2103_15_rib, no gene assigned.
- b2103_mRNA_1 + fmet_tRNA_met + H2O + rib_30_ini + rib_50 -> IF1_inact + IF2-GDP + IF3_inact + H+ + Phosphate + rib_ini_b2103_1. tl_ini_b2103_1_rib, no gene assigned.
- b2103_mRNA_1 + 7 fmet_tRNA_met + 7 H2O + 7 rib_30_ini + 7 rib_50 -> 7 IF1_inact + 7 IF2-GDP + 7 IF3_inact + 7 H+ + 7 Phosphate + rib_ini_b2103_7. tl_ini_b2103_7_rib, no gene assigned.
- b2104_mRNA -> b2104_mRNA_1. b2104_mRNA_CONV, no gene assigned.
- b2104_mRNA_1 + 15 fmet_tRNA_met + 15 H2O + 15 rib_30_ini + 15 rib_50 -> 15 IF1_inact + 15 IF2-GDP + 15 IF3_inact + 15 H+ + 15 Phosphate + rib_ini_b2104_15. tl_ini_b2104_15_rib, no gene assigned.
- b2104_mRNA_1 + fmet_tRNA_met + H2O + rib_30_ini + rib_50 -> IF1_inact + IF2-GDP + IF3_inact + H+ + Phosphate + rib_ini_b2104_1. tl_ini_b2104_1_rib, no gene assigned.
- b2104_mRNA_1 + 7 fmet_tRNA_met + 7 H2O + 7 rib_30_ini + 7 rib_50 -> 7 IF1_inact + 7 IF2-GDP + 7 IF3_inact + 7 H+ + 7 Phosphate + rib_ini_b2104_7. tl_ini_b2104_7_rib, no gene assigned.
- 491 ATP C10H12N5O13P3 + 530 CTP C9H12N3O14P3 + 541 GTP C10H12N5O14P3 + 3 H2O + transcr_elo_TU0-13519_cplx + 459 UTP C9H11N2O15P3 -> GreA_mono_inact + GreB_mono_inact + Mfd_mono_inact + NusA_mono_inact + NusG_mono_inact + Rho_hexa_inact + RpoZ_mono_inact + TU0-13519_DNA_neu + 3 ADP C10H12N5O10P2 + b2114_mRNA + 3 H+ + hRNAP_inact + 3 Phosphate + 2018 Diphosphate. tscr_elo_term_TU0-13519_rho_dep, no gene assigned.
- TU0-13519_DNA_neu -> TU0-13519_DNA_act. TU0-13519_DNA_act_bind, no gene assigned.
- RNAP_70 + TU0-13519_DNA_act + 5 ATP C10H12N5O13P3 + 4 CTP C9H12N3O14P3 + 4 GTP C10H12N5O14P3 + 3 UTP C9H11N2O15P3 -> RpoD_mono_inact + 15 Diphosphate + transcr_ini_TU0-13519_cplx. tscr_ini_TU0-13519, no gene assigned.
- GreA_mono + GreB_mono + Mfd_mono + NusA_mono + NusG_mono + Rho_hexa + RpoZ_mono + transcr_ini_TU0-13519_cplx <-> transcr_elo_TU0-13519_cplx. tscr_elo_TU0-13519_ini_rho_dep, no gene assigned.
- b2114_mRNA -> b2114_mRNA_1. b2114_mRNA_CONV, no gene assigned.
- b2114_mRNA_1 + 19 fmet_tRNA_met + 19 H2O + 19 rib_30_ini + 19 rib_50 -> 19 IF1_inact + 19 IF2-GDP + 19 IF3_inact + 19 H+ + 19 Phosphate + rib_ini_b2114_19. tl_ini_b2114_19_rib, no gene assigned.
- b2114_mRNA_1 + fmet_tRNA_met + H2O + rib_30_ini + rib_50 -> IF1_inact + IF2-GDP + IF3_inact + H+ + Phosphate + rib_ini_b2114_1. tl_ini_b2114_1_rib, no gene assigned.
- b2114_mRNA_1 + 39 fmet_tRNA_met + 39 H2O + 39 rib_30_ini + 39 rib_50 -> 39 IF1_inact + 39 IF2-GDP + 39 IF3_inact + 39 H+ + 39 Phosphate + rib_ini_b2114_39. tl_ini_b2114_39_rib, no gene assigned.
- 243 ATP C10H12N5O13P3 + 230 CTP C9H12N3O14P3 + 236 GTP C10H12N5O14P3 + 3 H2O + transcr_elo_TU0-13529_cplx + 211 UTP C9H11N2O15P3 -> GreA_mono_inact + GreB_mono_inact + Mfd_mono_inact + NusA_mono_inact + NusG_mono_inact + Rho_hexa_inact + RpoZ_mono_inact + TU0-13529_DNA_neu + 3 ADP C10H12N5O10P2 + b2134_mRNA + 3 H+ + hRNAP_inact + 3 Phosphate + 917 Diphosphate. tscr_elo_term_TU0-13529_rho_dep, no gene assigned.
- TU0-13529_DNA_neu -> TU0-13529_DNA_act. TU0-13529_DNA_act_bind, no gene assigned.
- RNAP_70 + TU0-13529_DNA_act + 5 ATP C10H12N5O13P3 + 3 CTP C9H12N3O14P3 + 4 GTP C10H12N5O14P3 + 4 UTP C9H11N2O15P3 -> RpoD_mono_inact + 15 Diphosphate + transcr_ini_TU0-13529_cplx. tscr_ini_TU0-13529, no gene assigned.
- GreA_mono + GreB_mono + Mfd_mono + NusA_mono + NusG_mono + Rho_hexa + RpoZ_mono + transcr_ini_TU0-13529_cplx <-> transcr_elo_TU0-13529_cplx. tscr_elo_TU0-13529_ini_rho_dep, no gene assigned.
- b2134_mRNA -> b2134_mRNA_1. b2134_mRNA_CONV, no gene assigned.
- b2134_mRNA_1 + 18 fmet_tRNA_met + 18 H2O + 18 rib_30_ini + 18 rib_50 -> 18 IF1_inact + 18 IF2-GDP + 18 IF3_inact + 18 H+ + 18 Phosphate + rib_ini_b2134_18. tl_ini_b2134_18_rib, no gene assigned.
- b2134_mRNA_1 + fmet_tRNA_met + H2O + rib_30_ini + rib_50 -> IF1_inact + IF2-GDP + IF3_inact + H+ + Phosphate + rib_ini_b2134_1. tl_ini_b2134_1_rib, no gene assigned.
- b2134_mRNA_1 + 9 fmet_tRNA_met + 9 H2O + 9 rib_30_ini + 9 rib_50 -> 9 IF1_inact + 9 IF2-GDP + 9 IF3_inact + 9 H+ + 9 Phosphate + rib_ini_b2134_9. tl_ini_b2134_9_rib, no gene assigned.
- 222 ATP C10H12N5O13P3 + 212 CTP C9H12N3O14P3 + 294 GTP C10H12N5O14P3 + 3 H2O + transcr_elo_TU0-13534_cplx + 207 UTP C9H11N2O15P3 -> GreA_mono_inact + GreB_mono_inact + Mfd_mono_inact + NusA_mono_inact + NusG_mono_inact + Rho_hexa_inact + RpoZ_mono_inact + TU0-13534_DNA_neu + 3 ADP C10H12N5O10P2 + b2140_mRNA + 3 H+ + hRNAP_inact + 3 Phosphate + 932 Diphosphate. tscr_elo_term_TU0-13534_rho_dep, no gene assigned.
- TU0-13534_DNA_neu -> TU0-13534_DNA_act. TU0-13534_DNA_act_bind, no gene assigned.
- RNAP_70 + TU0-13534_DNA_act + 2 ATP C10H12N5O13P3 + 2 CTP C9H12N3O14P3 + 6 GTP C10H12N5O14P3 + 6 UTP C9H11N2O15P3 -> RpoD_mono_inact + 15 Diphosphate + transcr_ini_TU0-13534_cplx. tscr_ini_TU0-13534, no gene assigned.
- GreA_mono + GreB_mono + Mfd_mono + NusA_mono + NusG_mono + Rho_hexa + RpoZ_mono + transcr_ini_TU0-13534_cplx <-> transcr_elo_TU0-13534_cplx. tscr_elo_TU0-13534_ini_rho_dep, no gene assigned.
- b2140_mRNA -> b2140_mRNA_1. b2140_mRNA_CONV, no gene assigned.
- b2140_mRNA_1 + 18 fmet_tRNA_met + 18 H2O + 18 rib_30_ini + 18 rib_50 -> 18 IF1_inact + 18 IF2-GDP + 18 IF3_inact + 18 H+ + 18 Phosphate + rib_ini_b2140_18. tl_ini_b2140_18_rib, no gene assigned.
- b2140_mRNA_1 + fmet_tRNA_met + H2O + rib_30_ini + rib_50 -> IF1_inact + IF2-GDP + IF3_inact + H+ + Phosphate + rib_ini_b2140_1. tl_ini_b2140_1_rib, no gene assigned.
- b2140_mRNA_1 + 9 fmet_tRNA_met + 9 H2O + 9 rib_30_ini + 9 rib_50 -> 9 IF1_inact + 9 IF2-GDP + 9 IF3_inact + 9 H+ + 9 Phosphate + rib_ini_b2140_9. tl_ini_b2140_9_rib, no gene assigned.
- 196 ATP C10H12N5O13P3 + 231 CTP C9H12N3O14P3 + 246 GTP C10H12N5O14P3 + 3 H2O + transcr_elo_TU0-13536_cplx + 199 UTP C9H11N2O15P3 -> GreA_mono_inact + GreB_mono_inact + Mfd_mono_inact + NusA_mono_inact + NusG_mono_inact + Rho_hexa_inact + RpoZ_mono_inact + TU0-13536_DNA_neu + 3 ADP C10H12N5O10P2 + b2143_v1_mRNA + 3 H+ + hRNAP_inact + 3 Phosphate + 869 Diphosphate. tscr_elo_term_TU0-13536_rho_dep, no gene assigned.
- TU0-13536_DNA_neu -> TU0-13536_DNA_act. TU0-13536_DNA_act_bind, no gene assigned.
- RNAP_70 + TU0-13536_DNA_act + 3 ATP C10H12N5O13P3 + 5 CTP C9H12N3O14P3 + 2 GTP C10H12N5O14P3 + 6 UTP C9H11N2O15P3 -> RpoD_mono_inact + 15 Diphosphate + transcr_ini_TU0-13536_cplx. tscr_ini_TU0-13536, no gene assigned.
- GreA_mono + GreB_mono + Mfd_mono + NusA_mono + NusG_mono + Rho_hexa + RpoZ_mono + transcr_ini_TU0-13536_cplx <-> transcr_elo_TU0-13536_cplx. tscr_elo_TU0-13536_ini_rho_dep, no gene assigned.
- b2143_v1_mRNA -> b2143_mRNA_1. b2143_v1_mRNA_CONV, no gene assigned.
- b2143_mRNA_1 + 17 fmet_tRNA_met + 17 H2O + 17 rib_30_ini + 17 rib_50 -> 17 IF1_inact + 17 IF2-GDP + 17 IF3_inact + 17 H+ + 17 Phosphate + rib_ini_b2143_17. tl_ini_b2143_17_rib, no gene assigned.
- b2143_mRNA_1 + fmet_tRNA_met + H2O + rib_30_ini + rib_50 -> IF1_inact + IF2-GDP + IF3_inact + H+ + Phosphate + rib_ini_b2143_1. tl_ini_b2143_1_rib, no gene assigned.
- b2143_mRNA_1 + 8 fmet_tRNA_met + 8 H2O + 8 rib_30_ini + 8 rib_50 -> 8 IF1_inact + 8 IF2-GDP + 8 IF3_inact + 8 H+ + 8 Phosphate + rib_ini_b2143_8. tl_ini_b2143_8_rib, no gene assigned.
- 373 ATP C10H12N5O13P3 + 459 CTP C9H12N3O14P3 + 514 GTP C10H12N5O14P3 + 3 H2O + transcr_elo_TU0-13539_cplx + 484 UTP C9H11N2O15P3 -> GreA_mono_inact + GreB_mono_inact + Mfd_mono_inact + NusA_mono_inact + NusG_mono_inact + Rho_hexa_inact + RpoZ_mono_inact + TU0-13539_DNA_neu + TU0-13539_mRNA + 3 ADP C10H12N5O10P2 + 3 H+ + hRNAP_inact + 3 Phosphate + 1827 Diphosphate. tscr_elo_term_TU0-13539_rho_dep, no gene assigned.
- TU0-13539_DNA_neu -> TU0-13539_DNA_act. TU0-13539_DNA_act_bind, no gene assigned.
- RNAP_70 + TU0-13539_DNA_act + 5 ATP C10H12N5O13P3 + 5 CTP C9H12N3O14P3 + 2 GTP C10H12N5O14P3 + 4 UTP C9H11N2O15P3 -> RpoD_mono_inact + 15 Diphosphate + transcr_ini_TU0-13539_cplx. tscr_ini_TU0-13539, no gene assigned.
- GreA_mono + GreB_mono + Mfd_mono + NusA_mono + NusG_mono + Rho_hexa + RpoZ_mono + transcr_ini_TU0-13539_cplx <-> transcr_elo_TU0-13539_cplx. tscr_elo_TU0-13539_ini_rho_dep, no gene assigned.
- RNase_III_dim + TU0-13539_mRNA <-> TU0-13539_mRNA_cleav_cplx. TU0-13539_cleavage_cplx, no gene assigned.
- TU0-13539_mRNA_cleav_cplx + 17 H2O -> RNase_III_dim_inact + 7 AMP C10H12N5O7P + b2152_mRNA + b2153_mRNA + 3 CMP C9H12N3O8P + 4 GMP C10H12N5O8P + 17 H+ + 2 UMP C9H11N2O9P. TU0-13539_cleavage, no gene assigned.
- b2152_mRNA -> b2152_mRNA_1. b2152_mRNA_CONV, no gene assigned.
- b2152_mRNA_1 + 11 fmet_tRNA_met + 11 H2O + 11 rib_30_ini + 11 rib_50 -> 11 IF1_inact + 11 IF2-GDP + 11 IF3_inact + 11 H+ + 11 Phosphate + rib_ini_b2152_11. tl_ini_b2152_11_rib, no gene assigned.
- b2152_mRNA_1 + fmet_tRNA_met + H2O + rib_30_ini + rib_50 -> IF1_inact + IF2-GDP + IF3_inact + H+ + Phosphate + rib_ini_b2152_1. tl_ini_b2152_1_rib, no gene assigned.
- b2152_mRNA_1 + 22 fmet_tRNA_met + 22 H2O + 22 rib_30_ini + 22 rib_50 -> 22 IF1_inact + 22 IF2-GDP + 22 IF3_inact + 22 H+ + 22 Phosphate + rib_ini_b2152_22. tl_ini_b2152_22_rib, no gene assigned.
- b2153_mRNA -> b2153_mRNA_1. b2153_mRNA_CONV, no gene assigned.
- b2153_mRNA_1 + 13 fmet_tRNA_met + 13 H2O + 13 rib_30_ini + 13 rib_50 -> 13 IF1_inact + 13 IF2-GDP + 13 IF3_inact + 13 H+ + 13 Phosphate + rib_ini_b2153_13. tl_ini_b2153_13_rib, no gene assigned.
- b2153_mRNA_1 + fmet_tRNA_met + H2O + rib_30_ini + rib_50 -> IF1_inact + IF2-GDP + IF3_inact + H+ + Phosphate + rib_ini_b2153_1. tl_ini_b2153_1_rib, no gene assigned.
- b2153_mRNA_1 + 6 fmet_tRNA_met + 6 H2O + 6 rib_30_ini + 6 rib_50 -> 6 IF1_inact + 6 IF2-GDP + 6 IF3_inact + 6 H+ + 6 Phosphate + rib_ini_b2153_6. tl_ini_b2153_6_rib, no gene assigned.
- 277 ATP C10H12N5O13P3 + 363 CTP C9H12N3O14P3 + 417 GTP C10H12N5O14P3 + 3 H2O + transcr_elo_TU0-13540_cplx + 400 UTP C9H11N2O15P3 -> GreA_mono_inact + GreB_mono_inact + Mfd_mono_inact + NusA_mono_inact + NusG_mono_inact + Rho_hexa_inact + RpoZ_mono_inact + TU0-13540_DNA_neu + 3 ADP C10H12N5O10P2 + b2156_v1_mRNA + 3 H+ + hRNAP_inact + 3 Phosphate + 1454 Diphosphate. tscr_elo_term_TU0-13540_rho_dep, no gene assigned.
- TU0-13540_DNA_neu -> TU0-13540_DNA_act. TU0-13540_DNA_act_bind, no gene assigned.
- RNAP_70 + TU0-13540_DNA_act + 5 ATP C10H12N5O13P3 + 3 CTP C9H12N3O14P3 + 3 GTP C10H12N5O14P3 + 5 UTP C9H11N2O15P3 -> RpoD_mono_inact + 15 Diphosphate + transcr_ini_TU0-13540_cplx. tscr_ini_TU0-13540, no gene assigned.
- GreA_mono + GreB_mono + Mfd_mono + NusA_mono + NusG_mono + Rho_hexa + RpoZ_mono + transcr_ini_TU0-13540_cplx <-> transcr_elo_TU0-13540_cplx. tscr_elo_TU0-13540_ini_rho_dep, no gene assigned.
- b2156_v1_mRNA -> b2156_mRNA_1. b2156_v1_mRNA_CONV, no gene assigned.
- b2156_mRNA_1 + 14 fmet_tRNA_met + 14 H2O + 14 rib_30_ini + 14 rib_50 -> 14 IF1_inact + 14 IF2-GDP + 14 IF3_inact + 14 H+ + 14 Phosphate + rib_ini_b2156_14. tl_ini_b2156_14_rib, no gene assigned.
- b2156_mRNA_1 + fmet_tRNA_met + H2O + rib_30_ini + rib_50 -> IF1_inact + IF2-GDP + IF3_inact + H+ + Phosphate + rib_ini_b2156_1. tl_ini_b2156_1_rib, no gene assigned.
- b2156_mRNA_1 + 28 fmet_tRNA_met + 28 H2O + 28 rib_30_ini + 28 rib_50 -> 28 IF1_inact + 28 IF2-GDP + 28 IF3_inact + 28 H+ + 28 Phosphate + rib_ini_b2156_28. tl_ini_b2156_28_rib, no gene assigned.
- 227 ATP C10H12N5O13P3 + 239 CTP C9H12N3O14P3 + 247 GTP C10H12N5O14P3 + 3 H2O + transcr_elo_TU0-13544_cplx + 216 UTP C9H11N2O15P3 -> GreA_mono_inact + GreB_mono_inact + Mfd_mono_inact + NusA_mono_inact + NusG_mono_inact + Rho_hexa_inact + RpoZ_mono_inact + TU0-13544_DNA_neu + 3 ADP C10H12N5O10P2 + b2162_v1_mRNA + 3 H+ + hRNAP_inact + 3 Phosphate + 926 Diphosphate. tscr_elo_term_TU0-13544_rho_dep, no gene assigned.
- TU0-13544_DNA_neu -> TU0-13544_DNA_act. TU0-13544_DNA_act_bind, no gene assigned.
- RNAP_70 + TU0-13544_DNA_act + 11 ATP C10H12N5O13P3 + 4 GTP C10H12N5O14P3 + UTP C9H11N2O15P3 -> RpoD_mono_inact + 15 Diphosphate + transcr_ini_TU0-13544_cplx. tscr_ini_TU0-13544, no gene assigned.
- GreA_mono + GreB_mono + Mfd_mono + NusA_mono + NusG_mono + Rho_hexa + RpoZ_mono + transcr_ini_TU0-13544_cplx <-> transcr_elo_TU0-13544_cplx. tscr_elo_TU0-13544_ini_rho_dep, no gene assigned.
- b2162_v1_mRNA -> b2162_mRNA_1. b2162_v1_mRNA_CONV, no gene assigned.
- 159 ATP C10H12N5O13P3 + 177 CTP C9H12N3O14P3 + 186 GTP C10H12N5O14P3 + 3 H2O + transcr_elo_TU0-13555_cplx + 161 UTP C9H11N2O15P3 -> GreA_mono_inact + GreB_mono_inact + Mfd_mono_inact + NusA_mono_inact + NusG_mono_inact + Rho_hexa_inact + RpoZ_mono_inact + TU0-13555_DNA_neu + 3 ADP C10H12N5O10P2 + b2183_mRNA + 3 H+ + hRNAP_inact + 3 Phosphate + 680 Diphosphate. tscr_elo_term_TU0-13555_rho_dep, no gene assigned.
- TU0-13555_DNA_neu -> TU0-13555_DNA_act. TU0-13555_DNA_act_bind, no gene assigned.
- RNAP_70 + TU0-13555_DNA_act + 6 ATP C10H12N5O13P3 + 2 CTP C9H12N3O14P3 + 3 GTP C10H12N5O14P3 + 5 UTP C9H11N2O15P3 -> RpoD_mono_inact + 15 Diphosphate + transcr_ini_TU0-13555_cplx. tscr_ini_TU0-13555, no gene assigned.
- GreA_mono + GreB_mono + Mfd_mono + NusA_mono + NusG_mono + Rho_hexa + RpoZ_mono + transcr_ini_TU0-13555_cplx <-> transcr_elo_TU0-13555_cplx. tscr_elo_TU0-13555_ini_rho_dep, no gene assigned.
- b2183_mRNA -> b2183_mRNA_1. b2183_mRNA_CONV, no gene assigned.
- b2183_mRNA_1 + 13 fmet_tRNA_met + 13 H2O + 13 rib_30_ini + 13 rib_50 -> 13 IF1_inact + 13 IF2-GDP + 13 IF3_inact + 13 H+ + 13 Phosphate + rib_ini_b2183_13. tl_ini_b2183_13_rib, no gene assigned.
- b2183_mRNA_1 + fmet_tRNA_met + H2O + rib_30_ini + rib_50 -> IF1_inact + IF2-GDP + IF3_inact + H+ + Phosphate + rib_ini_b2183_1. tl_ini_b2183_1_rib, no gene assigned.
- b2183_mRNA_1 + 6 fmet_tRNA_met + 6 H2O + 6 rib_30_ini + 6 rib_50 -> 6 IF1_inact + 6 IF2-GDP + 6 IF3_inact + 6 H+ + 6 Phosphate + rib_ini_b2183_6. tl_ini_b2183_6_rib, no gene assigned.
- 83 ATP C10H12N5O13P3 + 69 CTP C9H12N3O14P3 + 70 GTP C10H12N5O14P3 + 3 H2O + transcr_elo_TU0-13557_cplx + 50 UTP C9H11N2O15P3 -> GreA_mono_inact + GreB_mono_inact + Mfd_mono_inact + NusA_mono_inact + NusG_mono_inact + Rho_hexa_inact + RpoZ_mono_inact + TU0-13557_DNA_neu + 3 ADP C10H12N5O10P2 + b2185_mRNA + 3 H+ + hRNAP_inact + 3 Phosphate + 269 Diphosphate. tscr_elo_term_TU0-13557_rho_dep, no gene assigned.
- TU0-13557_DNA_neu -> TU0-13557_DNA_act. TU0-13557_DNA_act_bind, no gene assigned.
- RNAP_70 + TU0-13557_DNA_act + 5 ATP C10H12N5O13P3 + 3 CTP C9H12N3O14P3 + 2 GTP C10H12N5O14P3 + 6 UTP C9H11N2O15P3 -> RpoD_mono_inact + 15 Diphosphate + transcr_ini_TU0-13557_cplx. tscr_ini_TU0-13557, no gene assigned.
- GreA_mono + GreB_mono + Mfd_mono + NusA_mono + NusG_mono + Rho_hexa + RpoZ_mono + transcr_ini_TU0-13557_cplx <-> transcr_elo_TU0-13557_cplx. tscr_elo_TU0-13557_ini_rho_dep, no gene assigned.
- b2185_mRNA -> b2185_mRNA_1. b2185_mRNA_CONV, no gene assigned.
- b2185_mRNA_1 + fmet_tRNA_met + H2O + rib_30_ini + rib_50 -> IF1_inact + IF2-GDP + IF3_inact + H+ + Phosphate + rib_ini_b2185_1. tl_ini_b2185_1_rib, no gene assigned.
- b2185_mRNA_1 + 2 fmet_tRNA_met + 2 H2O + 2 rib_30_ini + 2 rib_50 -> 2 IF1_inact + 2 IF2-GDP + 2 IF3_inact + 2 H+ + 2 Phosphate + rib_ini_b2185_2. tl_ini_b2185_2_rib, no gene assigned.
- b2185_mRNA_1 + 5 fmet_tRNA_met + 5 H2O + 5 rib_30_ini + 5 rib_50 -> 5 IF1_inact + 5 IF2-GDP + 5 IF3_inact + 5 H+ + 5 Phosphate + rib_ini_b2185_5. tl_ini_b2185_5_rib, no gene assigned.
- 395 ATP C10H12N5O13P3 + 401 CTP C9H12N3O14P3 + 484 GTP C10H12N5O14P3 + 3 H2O + transcr_elo_TU0-13559_cplx + 354 UTP C9H11N2O15P3 -> GreA_mono_inact + GreB_mono_inact + Mfd_mono_inact + NusA_mono_inact + NusG_mono_inact + Rho_hexa_inact + RpoZ_mono_inact + TU0-13559_DNA_neu + 3 ADP C10H12N5O10P2 + b2210_mRNA + 3 H+ + hRNAP_inact + 3 Phosphate + 1631 Diphosphate. tscr_elo_term_TU0-13559_rho_dep, no gene assigned.
- TU0-13559_DNA_neu -> TU0-13559_DNA_act. TU0-13559_DNA_act_bind, no gene assigned.
- RNAP_70 + TU0-13559_DNA_act + 8 ATP C10H12N5O13P3 + CTP C9H12N3O14P3 + 4 GTP C10H12N5O14P3 + 3 UTP C9H11N2O15P3 -> RpoD_mono_inact + 15 Diphosphate + transcr_ini_TU0-13559_cplx. tscr_ini_TU0-13559, no gene assigned.
- GreA_mono + GreB_mono + Mfd_mono + NusA_mono + NusG_mono + Rho_hexa + RpoZ_mono + transcr_ini_TU0-13559_cplx <-> transcr_elo_TU0-13559_cplx. tscr_elo_TU0-13559_ini_rho_dep, no gene assigned.
- b2210_mRNA -> b2210_mRNA_1. b2210_mRNA_CONV, no gene assigned.
- b2210_mRNA_1 + 16 fmet_tRNA_met + 16 H2O + 16 rib_30_ini + 16 rib_50 -> 16 IF1_inact + 16 IF2-GDP + 16 IF3_inact + 16 H+ + 16 Phosphate + rib_ini_b2210_16. tl_ini_b2210_16_rib, no gene assigned.
- b2210_mRNA_1 + fmet_tRNA_met + H2O + rib_30_ini + rib_50 -> IF1_inact + IF2-GDP + IF3_inact + H+ + Phosphate + rib_ini_b2210_1. tl_ini_b2210_1_rib, no gene assigned.
- b2210_mRNA_1 + 32 fmet_tRNA_met + 32 H2O + 32 rib_30_ini + 32 rib_50 -> 32 IF1_inact + 32 IF2-GDP + 32 IF3_inact + 32 H+ + 32 Phosphate + rib_ini_b2210_32. tl_ini_b2210_32_rib, no gene assigned.
- 1676 ATP C10H12N5O13P3 + 1826 CTP C9H12N3O14P3 + 1940 GTP C10H12N5O14P3 + 3 H2O + transcr_elo_TU0-13569_cplx + 1914 UTP C9H11N2O15P3 -> GreA_mono_inact + GreB_mono_inact + Mfd_mono_inact + NusA_mono_inact + NusG_mono_inact + Rho_hexa_inact + RpoZ_mono_inact + TU0-13569_DNA_neu + TU0-13569_mRNA + 3 ADP C10H12N5O10P2 + 3 H+ + hRNAP_inact + 3 Phosphate + 7353 Diphosphate. tscr_elo_term_TU0-13569_rho_dep, no gene assigned.
- TU0-13569_DNA_neu -> TU0-13569_DNA_act. TU0-13569_DNA_act_bind, no gene assigned.
- RNAP_70 + TU0-13569_DNA_act + 7 ATP C10H12N5O13P3 + CTP C9H12N3O14P3 + 7 GTP C10H12N5O14P3 + UTP C9H11N2O15P3 -> RpoD_mono_inact + 15 Diphosphate + transcr_ini_TU0-13569_cplx. tscr_ini_TU0-13569, no gene assigned.
- GreA_mono + GreB_mono + Mfd_mono + NusA_mono + NusG_mono + Rho_hexa + RpoZ_mono + transcr_ini_TU0-13569_cplx <-> transcr_elo_TU0-13569_cplx. tscr_elo_TU0-13569_ini_rho_dep, no gene assigned.
- RNase_III_dim + TU0-13569_mRNA <-> TU0-13569_mRNA_cleav_cplx. TU0-13569_cleavage_cplx, no gene assigned.
- TU0-13569_mRNA_cleav_cplx + 9 H2O -> RNase_III_dim_inact + b2253_mRNA + b2254_mRNA + b2255_mRNA + b2256_mRNA + b2257_mRNA + b2258_mRNA + b4544_mRNA + 2 CMP C9H12N3O8P + GMP C10H12N5O8P + 9 H+. TU0-13569_cleavage, no gene assigned.
- b2253_mRNA -> b2253_mRNA_1. b2253_mRNA_CONV, no gene assigned.
- b2253_mRNA_1 + 11 fmet_tRNA_met + 11 H2O + 11 rib_30_ini + 11 rib_50 -> 11 IF1_inact + 11 IF2-GDP + 11 IF3_inact + 11 H+ + 11 Phosphate + rib_ini_b2253_11. tl_ini_b2253_11_rib, no gene assigned.
- b2253_mRNA_1 + fmet_tRNA_met + H2O + rib_30_ini + rib_50 -> IF1_inact + IF2-GDP + IF3_inact + H+ + Phosphate + rib_ini_b2253_1. tl_ini_b2253_1_rib, no gene assigned.
- b2253_mRNA_1 + 22 fmet_tRNA_met + 22 H2O + 22 rib_30_ini + 22 rib_50 -> 22 IF1_inact + 22 IF2-GDP + 22 IF3_inact + 22 H+ + 22 Phosphate + rib_ini_b2253_22. tl_ini_b2253_22_rib, no gene assigned.
- b2254_mRNA -> b2254_mRNA_1. b2254_mRNA_CONV, no gene assigned.
- b2254_mRNA_1 + 18 fmet_tRNA_met + 18 H2O + 18 rib_30_ini + 18 rib_50 -> 18 IF1_inact + 18 IF2-GDP + 18 IF3_inact + 18 H+ + 18 Phosphate + rib_ini_b2254_18. tl_ini_b2254_18_rib, no gene assigned.
- b2254_mRNA_1 + fmet_tRNA_met + H2O + rib_30_ini + rib_50 -> IF1_inact + IF2-GDP + IF3_inact + H+ + Phosphate + rib_ini_b2254_1. tl_ini_b2254_1_rib, no gene assigned.
- b2254_mRNA_1 + 9 fmet_tRNA_met + 9 H2O + 9 rib_30_ini + 9 rib_50 -> 9 IF1_inact + 9 IF2-GDP + 9 IF3_inact + 9 H+ + 9 Phosphate + rib_ini_b2254_9. tl_ini_b2254_9_rib, no gene assigned.
- b2255_mRNA -> b2255_mRNA_1. b2255_mRNA_CONV, no gene assigned.
- b2255_mRNA_1 + 19 fmet_tRNA_met + 19 H2O + 19 rib_30_ini + 19 rib_50 -> 19 IF1_inact + 19 IF2-GDP + 19 IF3_inact + 19 H+ + 19 Phosphate + rib_ini_b2255_19. tl_ini_b2255_19_rib, no gene assigned.
- b2255_mRNA_1 + fmet_tRNA_met + H2O + rib_30_ini + rib_50 -> IF1_inact + IF2-GDP + IF3_inact + H+ + Phosphate + rib_ini_b2255_1. tl_ini_b2255_1_rib, no gene assigned.
- b2255_mRNA_1 + 38 fmet_tRNA_met + 38 H2O + 38 rib_30_ini + 38 rib_50 -> 38 IF1_inact + 38 IF2-GDP + 38 IF3_inact + 38 H+ + 38 Phosphate + rib_ini_b2255_38. tl_ini_b2255_38_rib, no gene assigned.
- b2256_mRNA -> b2256_mRNA_1. b2256_mRNA_CONV, no gene assigned.
- b2256_mRNA_1 + 17 fmet_tRNA_met + 17 H2O + 17 rib_30_ini + 17 rib_50 -> 17 IF1_inact + 17 IF2-GDP + 17 IF3_inact + 17 H+ + 17 Phosphate + rib_ini_b2256_17. tl_ini_b2256_17_rib, no gene assigned.
- b2256_mRNA_1 + fmet_tRNA_met + H2O + rib_30_ini + rib_50 -> IF1_inact + IF2-GDP + IF3_inact + H+ + Phosphate + rib_ini_b2256_1. tl_ini_b2256_1_rib, no gene assigned.
- b2256_mRNA_1 + 8 fmet_tRNA_met + 8 H2O + 8 rib_30_ini + 8 rib_50 -> 8 IF1_inact + 8 IF2-GDP + 8 IF3_inact + 8 H+ + 8 Phosphate + rib_ini_b2256_8. tl_ini_b2256_8_rib, no gene assigned.
- b2257_mRNA -> b2257_mRNA_1. b2257_mRNA_CONV, no gene assigned.
- b2257_mRNA_1 + 16 fmet_tRNA_met + 16 H2O + 16 rib_30_ini + 16 rib_50 -> 16 IF1_inact + 16 IF2-GDP + 16 IF3_inact + 16 H+ + 16 Phosphate + rib_ini_b2257_16. tl_ini_b2257_16_rib, no gene assigned.
- b2257_mRNA_1 + fmet_tRNA_met + H2O + rib_30_ini + rib_50 -> IF1_inact + IF2-GDP + IF3_inact + H+ + Phosphate + rib_ini_b2257_1. tl_ini_b2257_1_rib, no gene assigned.
- b2257_mRNA_1 + 32 fmet_tRNA_met + 32 H2O + 32 rib_30_ini + 32 rib_50 -> 32 IF1_inact + 32 IF2-GDP + 32 IF3_inact + 32 H+ + 32 Phosphate + rib_ini_b2257_32. tl_ini_b2257_32_rib, no gene assigned.
- b2258_mRNA -> b2258_mRNA_1. b2258_mRNA_CONV, no gene assigned.
- b2258_mRNA_1 + fmet_tRNA_met + H2O + rib_30_ini + rib_50 -> IF1_inact + IF2-GDP + IF3_inact + H+ + Phosphate + rib_ini_b2258_1. tl_ini_b2258_1_rib, no gene assigned.
- b2258_mRNA_1 + 3 fmet_tRNA_met + 3 H2O + 3 rib_30_ini + 3 rib_50 -> 3 IF1_inact + 3 IF2-GDP + 3 IF3_inact + 3 H+ + 3 Phosphate + rib_ini_b2258_3. tl_ini_b2258_3_rib, no gene assigned.
- b2258_mRNA_1 + 7 fmet_tRNA_met + 7 H2O + 7 rib_30_ini + 7 rib_50 -> 7 IF1_inact + 7 IF2-GDP + 7 IF3_inact + 7 H+ + 7 Phosphate + rib_ini_b2258_7. tl_ini_b2258_7_rib, no gene assigned.
- b4544_mRNA -> b4544_mRNA_1. b4544_mRNA_CONV, no gene assigned.
- 225 ATP C10H12N5O13P3 + 233 CTP C9H12N3O14P3 + 231 GTP C10H12N5O14P3 + 3 H2O + transcr_elo_TU0-13573_cplx + 216 UTP C9H11N2O15P3 -> GreA_mono_inact + GreB_mono_inact + Mfd_mono_inact + NusA_mono_inact + NusG_mono_inact + Rho_hexa_inact + RpoZ_mono_inact + TU0-13573_DNA_neu + 3 ADP C10H12N5O10P2 + b2268_mRNA + 3 H+ + hRNAP_inact + 3 Phosphate + 902 Diphosphate. tscr_elo_term_TU0-13573_rho_dep, no gene assigned.
- TU0-13573_DNA_neu -> TU0-13573_DNA_act. TU0-13573_DNA_act_bind, no gene assigned.
- RNAP_70 + TU0-13573_DNA_act + 5 ATP C10H12N5O13P3 + 2 GTP C10H12N5O14P3 + 9 UTP C9H11N2O15P3 -> RpoD_mono_inact + 15 Diphosphate + transcr_ini_TU0-13573_cplx. tscr_ini_TU0-13573, no gene assigned.
- GreA_mono + GreB_mono + Mfd_mono + NusA_mono + NusG_mono + Rho_hexa + RpoZ_mono + transcr_ini_TU0-13573_cplx <-> transcr_elo_TU0-13573_cplx. tscr_elo_TU0-13573_ini_rho_dep, no gene assigned.
- b2268_mRNA -> b2268_mRNA_1. b2268_mRNA_CONV, no gene assigned.
- b2268_mRNA_1 + 17 fmet_tRNA_met + 17 H2O + 17 rib_30_ini + 17 rib_50 -> 17 IF1_inact + 17 IF2-GDP + 17 IF3_inact + 17 H+ + 17 Phosphate + rib_ini_b2268_17. tl_ini_b2268_17_rib, no gene assigned.
- b2268_mRNA_1 + fmet_tRNA_met + H2O + rib_30_ini + rib_50 -> IF1_inact + IF2-GDP + IF3_inact + H+ + Phosphate + rib_ini_b2268_1. tl_ini_b2268_1_rib, no gene assigned.
- b2268_mRNA_1 + 8 fmet_tRNA_met + 8 H2O + 8 rib_30_ini + 8 rib_50 -> 8 IF1_inact + 8 IF2-GDP + 8 IF3_inact + 8 H+ + 8 Phosphate + rib_ini_b2268_8. tl_ini_b2268_8_rib, no gene assigned.
- 161 ATP C10H12N5O13P3 + 143 CTP C9H12N3O14P3 + 147 GTP C10H12N5O14P3 + 3 H2O + transcr_elo_TU0-13580_cplx + 136 UTP C9H11N2O15P3 -> GreA_mono_inact + GreB_mono_inact + Mfd_mono_inact + NusA_mono_inact + NusG_mono_inact + Rho_hexa_inact + RpoZ_mono_inact + TU0-13580_DNA_neu + 3 ADP C10H12N5O10P2 + b2291_mRNA + 3 H+ + hRNAP_inact + 3 Phosphate + 584 Diphosphate. tscr_elo_term_TU0-13580_rho_dep, no gene assigned.
- TU0-13580_DNA_neu -> TU0-13580_DNA_act. TU0-13580_DNA_act_bind, no gene assigned.
- RNAP_70 + TU0-13580_DNA_act + 7 ATP C10H12N5O13P3 + 3 CTP C9H12N3O14P3 + 3 GTP C10H12N5O14P3 + 3 UTP C9H11N2O15P3 -> RpoD_mono_inact + 15 Diphosphate + transcr_ini_TU0-13580_cplx. tscr_ini_TU0-13580, no gene assigned.
- GreA_mono + GreB_mono + Mfd_mono + NusA_mono + NusG_mono + Rho_hexa + RpoZ_mono + transcr_ini_TU0-13580_cplx <-> transcr_elo_TU0-13580_cplx. tscr_elo_TU0-13580_ini_rho_dep, no gene assigned.
- b2291_mRNA -> b2291_mRNA_1. b2291_mRNA_CONV, no gene assigned.
- b2291_mRNA_1 + 11 fmet_tRNA_met + 11 H2O + 11 rib_30_ini + 11 rib_50 -> 11 IF1_inact + 11 IF2-GDP + 11 IF3_inact + 11 H+ + 11 Phosphate + rib_ini_b2291_11. tl_ini_b2291_11_rib, no gene assigned.
- b2291_mRNA_1 + fmet_tRNA_met + H2O + rib_30_ini + rib_50 -> IF1_inact + IF2-GDP + IF3_inact + H+ + Phosphate + rib_ini_b2291_1. tl_ini_b2291_1_rib, no gene assigned.
- b2291_mRNA_1 + 5 fmet_tRNA_met + 5 H2O + 5 rib_30_ini + 5 rib_50 -> 5 IF1_inact + 5 IF2-GDP + 5 IF3_inact + 5 H+ + 5 Phosphate + rib_ini_b2291_5. tl_ini_b2291_5_rib, no gene assigned.
- 307 ATP C10H12N5O13P3 + 310 CTP C9H12N3O14P3 + 347 GTP C10H12N5O14P3 + 3 H2O + transcr_elo_TU0-13589_cplx + 300 UTP C9H11N2O15P3 -> GreA_mono_inact + GreB_mono_inact + Mfd_mono_inact + NusA_mono_inact + NusG_mono_inact + Rho_hexa_inact + RpoZ_mono_inact + TU0-13589_DNA_neu + TU0-13589_mRNA + 3 ADP C10H12N5O10P2 + 3 H+ + hRNAP_inact + 3 Phosphate + 1261 Diphosphate. tscr_elo_term_TU0-13589_rho_dep, no gene assigned.
- TU0-13589_DNA_neu -> TU0-13589_DNA_act. TU0-13589_DNA_act_bind, no gene assigned.
- RNAP_70 + TU0-13589_DNA_act + 4 ATP C10H12N5O13P3 + 6 CTP C9H12N3O14P3 + 4 GTP C10H12N5O14P3 + 2 UTP C9H11N2O15P3 -> RpoD_mono_inact + 15 Diphosphate + transcr_ini_TU0-13589_cplx. tscr_ini_TU0-13589, no gene assigned.
- GreA_mono + GreB_mono + Mfd_mono + NusA_mono + NusG_mono + Rho_hexa + RpoZ_mono + transcr_ini_TU0-13589_cplx <-> transcr_elo_TU0-13589_cplx. tscr_elo_TU0-13589_ini_rho_dep, no gene assigned.
- RNase_III_dim + TU0-13589_mRNA <-> TU0-13589_mRNA_cleav_cplx. TU0-13589_cleavage_cplx, no gene assigned.
- TU0-13589_mRNA_cleav_cplx + 21 H2O -> RNase_III_dim_inact + 3 AMP C10H12N5O7P + b2303_mRNA + b2304_mRNA + 6 CMP C9H12N3O8P + 7 GMP C10H12N5O8P + 21 H+ + 4 UMP C9H11N2O9P. TU0-13589_cleavage, no gene assigned.
- b2303_mRNA -> b2303_mRNA_1. b2303_mRNA_CONV, no gene assigned.
- b2303_mRNA_1 + fmet_tRNA_met + H2O + rib_30_ini + rib_50 -> IF1_inact + IF2-GDP + IF3_inact + H+ + Phosphate + rib_ini_b2303_1. tl_ini_b2303_1_rib, no gene assigned.
- b2303_mRNA_1 + 3 fmet_tRNA_met + 3 H2O + 3 rib_30_ini + 3 rib_50 -> 3 IF1_inact + 3 IF2-GDP + 3 IF3_inact + 3 H+ + 3 Phosphate + rib_ini_b2303_3. tl_ini_b2303_3_rib, no gene assigned.
- b2303_mRNA_1 + 7 fmet_tRNA_met + 7 H2O + 7 rib_30_ini + 7 rib_50 -> 7 IF1_inact + 7 IF2-GDP + 7 IF3_inact + 7 H+ + 7 Phosphate + rib_ini_b2303_7. tl_ini_b2303_7_rib, no gene assigned.
- b2304_mRNA -> b2304_mRNA_1. b2304_mRNA_CONV, no gene assigned.
- b2304_mRNA_1 + 17 fmet_tRNA_met + 17 H2O + 17 rib_30_ini + 17 rib_50 -> 17 IF1_inact + 17 IF2-GDP + 17 IF3_inact + 17 H+ + 17 Phosphate + rib_ini_b2304_17. tl_ini_b2304_17_rib, no gene assigned.
- b2304_mRNA_1 + fmet_tRNA_met + H2O + rib_30_ini + rib_50 -> IF1_inact + IF2-GDP + IF3_inact + H+ + Phosphate + rib_ini_b2304_1. tl_ini_b2304_1_rib, no gene assigned.
- b2304_mRNA_1 + 8 fmet_tRNA_met + 8 H2O + 8 rib_30_ini + 8 rib_50 -> 8 IF1_inact + 8 IF2-GDP + 8 IF3_inact + 8 H+ + 8 Phosphate + rib_ini_b2304_8. tl_ini_b2304_8_rib, no gene assigned.
- 423 ATP C10H12N5O13P3 + 478 CTP C9H12N3O14P3 + 601 GTP C10H12N5O14P3 + 3 H2O + transcr_elo_TU0-13591_cplx + 406 UTP C9H11N2O15P3 -> GreA_mono_inact + GreB_mono_inact + Mfd_mono_inact + NusA_mono_inact + NusG_mono_inact + Rho_hexa_inact + RpoZ_mono_inact + TU0-13591_DNA_neu + TU0-13591_mRNA + 3 ADP C10H12N5O10P2 + 3 H+ + hRNAP_inact + 3 Phosphate + 1905 Diphosphate. tscr_elo_term_TU0-13591_rho_dep, no gene assigned.
- TU0-13591_DNA_neu -> TU0-13591_DNA_act. TU0-13591_DNA_act_bind, no gene assigned.
- RNAP_70 + TU0-13591_DNA_act + 7 ATP C10H12N5O13P3 + 3 CTP C9H12N3O14P3 + 2 GTP C10H12N5O14P3 + 4 UTP C9H11N2O15P3 -> RpoD_mono_inact + 15 Diphosphate + transcr_ini_TU0-13591_cplx. tscr_ini_TU0-13591, no gene assigned.
- GreA_mono + GreB_mono + Mfd_mono + NusA_mono + NusG_mono + Rho_hexa + RpoZ_mono + transcr_ini_TU0-13591_cplx <-> transcr_elo_TU0-13591_cplx. tscr_elo_TU0-13591_ini_rho_dep, no gene assigned.
- RNase_III_dim + TU0-13591_mRNA <-> TU0-13591_mRNA_cleav_cplx. TU0-13591_cleavage_cplx, no gene assigned.
- TU0-13591_mRNA_cleav_cplx + H2O -> RNase_III_dim_inact + b2314_mRNA + b2315_mRNA + H+. TU0-13591_cleavage, no gene assigned.
- b2314_mRNA -> b2314_mRNA_1. b2314_mRNA_CONV, no gene assigned.
- b2314_mRNA_1 + 12 fmet_tRNA_met + 12 H2O + 12 rib_30_ini + 12 rib_50 -> 12 IF1_inact + 12 IF2-GDP + 12 IF3_inact + 12 H+ + 12 Phosphate + rib_ini_b2314_12. tl_ini_b2314_12_rib, no gene assigned.
- b2314_mRNA_1 + fmet_tRNA_met + H2O + rib_30_ini + rib_50 -> IF1_inact + IF2-GDP + IF3_inact + H+ + Phosphate + rib_ini_b2314_1. tl_ini_b2314_1_rib, no gene assigned.
- b2314_mRNA_1 + 6 fmet_tRNA_met + 6 H2O + 6 rib_30_ini + 6 rib_50 -> 6 IF1_inact + 6 IF2-GDP + 6 IF3_inact + 6 H+ + 6 Phosphate + rib_ini_b2314_6. tl_ini_b2314_6_rib, no gene assigned.
- b2315_mRNA -> b2315_mRNA_1. b2315_mRNA_CONV, no gene assigned.